Alanine, aspartate and glutamate metabolism in Vibrio anguillarum (strain ATCC 68554 / 775)
Subsystem of Path2Models BMID000000141941, a genome-scale metabolic model of Vibrio anguillarum (strain ATCC 68554 / 775). It holds 30 reactions and 33 genes.
The model assigns no subsystems; reactions are grouped by the KEGG pathway of their KEGG reaction, so a group may be only a fragment of its pathway. Arrows are two-way because the pipeline did not curate directions.

- H2O + L-glutamine zwitterion + 5-phosphoribosyl diphosphate <=> diphosphate(3-) + 5-phosphonato-D-ribosylaminium(1-) + L-glutamate in the intracellular. 5-phosphoribosylamine:diphosphate phospho-alpha-D-ribosyltransferase (glutamate-amidating) (EC 2.4.2.14), encoded by VAA_02092. KEGG R01072.
- H2O + 2 ATP + L-glutamine zwitterion + bicarbonate <=> 2 H(+) + carbamoyl phosphate(2-) + 2 ADP + L-glutamate + phosphate in the intracellular. hydrogen-carbonate:L-glutamine amido-ligase (ADP-forming, carbamate-phosphorylating) (EC 6.3.5.5), encoded by VAA_03703 or VAA_03704. KEGG R00575.
- H(+) + N-carbamoyl-L-aspartate(2-) + phosphate <=> carbamoyl phosphate(2-) + L-aspartate(1-) in the intracellular. carbamoyl-phosphate:L-aspartate carbamoyltransferase (EC 2.1.3.2), encoded by VAA_02559 or VAA_02560 or VAA_02759 or VAA_02760. KEGG R01397.
- H(+) + IMP(2-) + L-aspartate(1-) + GTP <=> 2 H(+) + GDP(2-) + N(6)-(1,2-dicarboxylatoethyl)-AMP(4-) + phosphate in the intracellular. IMP:L-aspartate ligase (GDP-forming) (EC 6.3.4.4), encoded by VAA_02663. KEGG R01135.
- AMP + fumarate(2-) <=> N(6)-(1,2-dicarboxylatoethyl)-AMP(4-) in the intracellular. N6-(1,2-dicarboxyethyl)AMP AMP-lyase (fumarate-forming) (EC 4.3.2.2), encoded by VAA_02208. KEGG R01083.
- H2O + ATP + L-glutamine zwitterion + L-aspartate(1-) <=> H(+) + diphosphate(3-) + AMP + L-asparagine zwitterion + L-glutamate in the intracellular. L-aspartate:L-glutamine amido-ligase (AMP-forming) (EC 6.3.5.4), encoded by VAA_02105 or VAA_02340 or VAA_03691 or VAA_03692 or VAA_03693 or VAA_03694. KEGG R00578.
- NH4(+) + L-aspartate(1-) <=> L-asparagine zwitterion + H2O in the intracellular. L-Asparagine amidohydrolase (EC 3.5.1.1, 3.5.1.38, 3.5.5.4), encoded by VAA_02340 or VAA_02105. KEGG R00485.
- H(+) + diphosphate(3-) + AMP + L-asparagine zwitterion <=> NH4(+) + ATP + L-aspartate(1-) in the intracellular. L-aspartate:ammonia ligase (AMP-forming) (EC 6.3.1.1, 6.3.5.4), encoded by VAA_02105 or VAA_02340. KEGG R00483.
- H2O + dioxygen + L-aspartate(1-) <=> NH4(+) + hydrogen peroxide + oxaloacetate in the intracellular. L-Aspartic acid:oxygen oxidoreductase (deaminating) (EC 1.4.3.15, 1.4.3.16, 1.4.3.2), encoded by VAA_03782. KEGG R00357.
- NH4(+) + fumarate(2-) <=> L-aspartate(1-) in the intracellular. L-Aspartate ammonia-lyase (EC 3.5.1.38, 4.3.1.1), encoded by VAA_02568. KEGG R00490.
- oxaloacetate + L-glutamate <=> 2-oxoglutarate + L-aspartate(1-) in the intracellular. L-Aspartate:2-oxoglutarate aminotransferase (EC 2.6.1.1), encoded by VAA_01599 or VAA_03319. KEGG R00355.
- pyruvate + L-glutamate <=> 2-oxoglutarate + L-alanine zwitterion in the intracellular. L-Alanine:2-oxoglutarate aminotransferase (EC 2.6.1.2), encoded by VAA_03319 or VAA_01746 or VAA_02281 or VAA_01599. KEGG R00258.
- H(+) + 2-oxoglutarate + L-glutamine zwitterion + NADPH <=> NADP(+) + 2 L-glutamate in the intracellular. L-Glutamate:NADP+ oxidoreductase (transaminating) (EC 1.4.1.13), encoded by VAA_03691 or VAA_03692 or VAA_03693 or VAA_03694 or VAA_01599 or VAA_01865 or VAA_02105. KEGG R00114.
- H(+) + NADH(2-) + 2-oxoglutarate + L-glutamine zwitterion <=> NAD(+) + 2 L-glutamate in the intracellular. L-glutamate:NAD+ oxidoreductase (transaminating) (EC 1.4.1.14), encoded by VAA_03691 or VAA_03692 or VAA_03693 or VAA_03694 or VAA_01599 or VAA_01865 or VAA_02105. KEGG R00093.
- H2O + NAD(+) + L-glutamate <=> H(+) + NADH(2-) + NH4(+) + 2-oxoglutarate in the intracellular. L-glutamate:NAD+ oxidoreductase (deaminating) (EC 1.4.1.2, 1.4.1.3, 1.4.1.4), encoded by VAA_01865 or VAA_01599 or VAA_03691 or VAA_03692 or VAA_03693 or VAA_03694. KEGG R00243.
- H2O + NADP(+) + L-glutamate <=> H(+) + NH4(+) + 2-oxoglutarate + NADPH in the intracellular. L-Glutamate:NADP+ oxidoreductase (deaminating) (EC 1.4.1.13, 1.4.1.2, 1.4.1.3, 1.4.1.4), encoded by VAA_01599 or VAA_01865 or VAA_03691 or VAA_03692 or VAA_03693 or VAA_03694. KEGG R00248.
- H2O + L-alanine zwitterion + NAD(+) <=> H(+) + NADH(2-) + NH4(+) + pyruvate in the intracellular. L-Alanine:NAD+ oxidoreductase (deaminating) (EC 1.4.1.1), encoded by VAA_02281 or VAA_01746 or VAA_03319. KEGG R00396.
- 2 H(+) + NADH(2-) + succinate(2-) <=> 4-oxobutanoate + H2O + NAD(+) in the intracellular. Succinate-semialdehyde:NAD+ oxidoreductase (EC 1.2.1.16, 1.2.1.24), encoded by VAA_03141. KEGG R00713.
- 2 H2O + (S)-1-pyrroline-5-carboxylate + NAD(+) <=> H(+) + NADH(2-) + L-glutamate in the intracellular. (S)-1-pyrroline-5-carboxylate:NAD+ oxidoreductase (EC 1.5.1.-, 1.5.1.12), encoded by VAA_01923. KEGG R00707.
- H(+) + L-glutamate <=> CO(2) + 4-aminobutanoate in the intracellular. L-glutamate 1-carboxy-lyase (4-aminobutanoate-forming) (EC 4.1.1.15, 4.1.1.19), encoded by VAA_02218. KEGG R00261.
- 3 H(+) + carbamoyl phosphate(2-) + 2 ADP + phosphate <=> CO(2) + NH4(+) + H2O + 2 ATP in the intracellular. Carbon-dioxide:ammonia ligase (ADP-forming,carbamate-phosphorylating) (EC 6.3.4.16), encoded by VAA_02562. KEGG R00149.
- H(+) + L-glutamine zwitterion + ADP + phosphate <=> NH4(+) + ATP + L-glutamate in the intracellular. L-Glutamate:ammonia ligase (ADP-forming) (EC 6.3.1.2), encoded by VAA_00663 or VAA_01664. KEGG R00253.
- H2O + L-glutamine zwitterion <=> NH4(+) + L-glutamate in the intracellular. L-Glutamine amidohydrolase (EC 1.4.1.13, 1.4.7.1, 3.5.1.2, 3.5.1.38, 4.3.3.6, 6.3.5.4, 6.3.5.5), encoded by VAA_01664 or VAA_00663. KEGG R00256.
- 2 H2O + (S)-1-pyrroline-5-carboxylate + NADP(+) <=> H(+) + NADPH + L-glutamate in the intracellular. (S)-1-pyrroline-5-carboxylate:NADP+ oxidoreductase (EC 1.5.1.12), encoded by VAA_01923. KEGG R00708.
- L-glutamine zwitterion + beta-D-fructofuranose 6-phosphate(2-) <=> 2-ammonio-2-deoxy-D-glucopyranose 6-phosphate(1-) + L-glutamate in the intracellular. L-glutamine:D-fructose-6-phosphate isomerase (deaminating) (EC 2.6.1.16), encoded by VAA_00175 or VAA_01830 or VAA_02787. KEGG R00768.
- 2 H(+) + succinate(2-) + NADPH <=> 4-oxobutanoate + H2O + NADP(+) in the intracellular. Succinate-semialdehyde:NADP+ oxidoreductase (EC 1.2.1.16, 1.2.1.79), encoded by VAA_03141. KEGG R00714.
- pyruvate + glycine <=> L-alanine zwitterion + glyoxylate in the intracellular. L-Alanine:glyoxylate aminotransferase (EC 2.6.1.44), encoded by VAA_01746 or VAA_02281 or VAA_03319. KEGG R00369.
- pyruvate + L-aspartate(1-) <=> L-alanine zwitterion + oxaloacetate in the intracellular. L-alanine:oxaloacetate aminotransferase (EC 2.6.1.12), encoded by VAA_01746 or VAA_02281 or VAA_03319. KEGG R00400.
- H(+) + diphosphate(3-) + AMP + (N(omega)-L-arginino)succinate(1-) <=> L-citrulline zwitterion + ATP + L-aspartate(1-) in the intracellular. L-Citrulline:L-aspartate ligase (AMP-forming) (EC 6.3.4.5), encoded by VAA_02620. KEGG R01954.
- L-argininium(1+) + fumarate(2-) <=> (N(omega)-L-arginino)succinate(1-) in the intracellular. 2-(Nomega-L-arginino)succinate arginine-lyase (fumarate-forming) (EC 4.3.2.1), encoded by VAA_02622. KEGG R01086.

Genes: VAA_02092, VAA_02208, VAA_02663, VAA_03703, VAA_03704, VAA_02559, VAA_02560, VAA_02759, VAA_02760, VAA_02105, VAA_02340, VAA_03691, VAA_03692, VAA_03693, VAA_03694, VAA_03782, VAA_01599, VAA_03319, VAA_02620, VAA_02568, VAA_02622, VAA_01746, VAA_02281, VAA_03141, VAA_01865, VAA_02218, VAA_00663, VAA_01664, VAA_01923, VAA_00175, VAA_01830, VAA_02787, VAA_02562